Cardiolipin Biosynthesis CL(a-13:0/i-24:0/i-12:0/18:2(9Z,11Z)) (SMP0048907, PW049815)

Organism: Homo sapiens
Category: Disease

Description:
Cardiolipin (CL) is an important component of the inner mitochondrial membrane where it constitutes about 20% of the total lipid composition. It is essential for the optimal function of numerous enzymes that are involved in mitochondrial energy metabolism. (Wikipedia) Cardiolipin biosynthesis occurs mainly in the mitochondria, but there also exists an alternative synthesis route for CDP-diacylglycerol that takes place in the endoplasmic reticulum. This second route may supplement this pathway. All membrane-localized enzymes are coloured dark green in the image. First, dihydroxyacetone phosphate (or glycerone phosphate) from glycolysis is used by the cytosolic enzyme glycerol-3-phosphate dehydrogenase [NAD(+)] to synthesize sn-glycerol 3-phosphate. Second, the mitochondrial outer membrane enzyme glycerol-3-phosphate acyltransferase esterifies an acyl-group to the sn-1 position of sn-glycerol 3-phosphate to form 1-acyl-sn-glycerol 3-phosphate (lysophosphatidic acid or LPA). Third, the enzyme 1-acyl-sn-glycerol-3-phosphate acyltransferase converts LPA into phosphatidic acid (PA or 1,2-diacyl-sn-glycerol 3-phosphate) by esterifying an acyl-group to the sn-2 position of the glycerol backbone. PA is then transferred to the inner mitochondrial membrane to continue cardiolipin synthesis. Fourth, magnesium-dependent phosphatidate cytidylyltransferase catalyzes the conversion of PA into CDP-diacylglycerol. Fifth, CDP-diacylglycerol--glycerol-3-phosphate 3-phosphatidyltransferase synthesizes phosphatidylglycerophosphate (PGP). Sixth, phosphatidylglycerophosphatase and protein-tyrosine phosphatase dephosphorylates PGP to form phosphatidylglycerol (PG). Last, cardiolipin synthase catalyzes the synthesis of cardiolipin by transferring a phosphatidyl group from a second CDP-diacylglycerol to PG. It requires a divalent metal cation cofactor. Newly synthesized cardiolipins undergo remodeling, a process carried out by the enzyme tafazzin. A mutated tafazzin gene disrupts this post-synthetic remodeling and causes Barth syndrome (BTHS), an X-linked human disease (PMID: 16973164). BTHS patients seem to lack acyl specificity and consequently, many potential cardiolipin species can exist (PMID: 16226238).

Reactions and transport:
1. NADH + Dihydroxyacetone phosphate + Hydrogen Ion => NAD + Glycerol 3-phosphate; enzyme: Glycerol-3-phosphate dehydrogenase [NAD(+)], cytoplasmic (GPD1)
2. Anteisotridecanoyl-CoA + Glycerol 3-phosphate => Coenzyme A + LPA(a-13:0/0:0); enzyme: Glycerol-3-phosphate acyltransferase 1, mitochondrial (GPAM)
3. Isotetracosanoyl-CoA + LPA(a-13:0/0:0) => Coenzyme A + PA(a-13:0/i-24:0); enzyme: 1-acyl-sn-glycerol-3-phosphate acyltransferase epsilon (AGPAT5)
4. PA(a-13:0/i-24:0) + Cytidine triphosphate => CDP-DG(a-13:0/i-24:0) + Pyrophosphate; enzyme: Phosphatidate cytidylyltransferase 2 (CDS2); EC 2.7.7.41
5. CDP-DG(a-13:0/i-24:0) + Glycerol 3-phosphate => Cytidine monophosphate + PGP(a-13:0/i-24:0); enzyme: CDP-diacylglycerol--glycerol-3-phosphate 3-phosphatidyltransferase, mitochondrial (PGS1); EC 2.7.8.5
6. Water + PGP(a-13:0/i-24:0) => PG(a-13:0/i-24:0) + Phosphate; enzyme: Phosphatidylglycerophosphatase and protein-tyrosine phosphatase 1 (PTPMT1)
7. CDP-DG(i-12:0/18:2(9Z,11Z)) + PG(a-13:0/i-24:0) => Cytidine monophosphate + CL(a-13:0/i-24:0/i-12:0/18:2(9Z,11Z)); enzyme: Cardiolipin synthase (CRLS1)

Linked pathways:
Glycolysis via Dihydroxyacetone phosphate

Proteins:
Phosphatidate cytidylyltransferase 2 (CDS2, O95674); Cardiolipin synthase (CRLS1, Q9UJA2); CDP-diacylglycerol--glycerol-3-phosphate 3-phosphatidyltransferase, mitochondrial (PGS1, Q32NB8); Glycerol-3-phosphate acyltransferase 1, mitochondrial (GPAM, Q9HCL2); Glycerol-3-phosphate dehydrogenase [NAD(+)], cytoplasmic (GPD1, P21695); Phosphatidylglycerophosphatase and protein-tyrosine phosphatase 1 (PTPMT1, Q8WUK0); 1-acyl-sn-glycerol-3-phosphate acyltransferase epsilon (AGPAT5, Q9NUQ2)

Metabolites:
Anteisotridecanoyl-CoA; CDP-DG(a-13:0/i-24:0); CDP-DG(i-12:0/18:2(9Z,11Z)); CL(a-13:0/i-24:0/i-12:0/18:2(9Z,11Z)); Coenzyme A; Cytidine monophosphate; Cytidine triphosphate; Dihydroxyacetone phosphate; Glycerol 3-phosphate; Hydrogen Ion; Isotetracosanoyl-CoA; LPA(a-13:0/0:0); NAD; NADH; PA(a-13:0/i-24:0); PG(a-13:0/i-24:0); PGP(a-13:0/i-24:0); Phosphate; Pyrophosphate; Water

References:
PMID 16678169, PMID 21173190, PMID 22409430, PMID 18238778, PMID 16460752, PMID 24549054, PMID 7772607, PMID 14702039, PMID 17974005